One subsystem of KBase model GCF_000284255.1, a genome-scale metabolic model of Rubrivivax gelatinosus IL144: 14 reactions and 16 genes.
The model file names no subsystems; reactions are grouped by the subsystem or pathway that their identifiers have in BiGG, VMH, KEGG or MetaCyc, so a group may be only a fragment of its pathway.

reaction | equation | compartment | EC | gene rule | PMID
ATP:D-ribose 5-phosphotransferase | ATP + D-Ribose ⇌ ADP + H+ + ribose-5-phosphate | cytosol | 2.7.1.15 | RGE_RS08700 | -
D-ribose-5-phosphate aldose-ketose-isomerase | ribose-5-phosphate ⇌ D-Ribulose5-phosphate | cytosol | 5.3.1.6 | RGE_RS07945 | -
D-Ribulose-5-phosphate 3-epimerase | D-Ribulose5-phosphate ⇌ D-Xylulose5-phosphate | cytosol | 5.1.3.1 | RGE_RS17580 and RGE_RS01425 | -
Sedoheptulose-7-phosphate:D-glyceraldehyde-3-phosphate glycolaldehyde transferase | Glyceraldehyde3-phosphate + Sedoheptulose7-phosphate ⇌ ribose-5-phosphate + D-Xylulose5-phosphate | cytosol | 2.2.1.1 | RGE_RS17560 and RGE_RS21875 | -
ATP:D-ribose-5-phosphate diphosphotransferase | ATP + ribose-5-phosphate ⇌ AMP + H+ + PRPP | cytosol | 2.7.6.1 | RGE_RS04270 and RGE_RS20450 | -
ATP:2-dehydro-3-deoxy-D-gluconate 6-phosphotransferase | ATP + 2-keto-3-deoxygluconate ⇌ ADP + H+ + 2-Keto-3-deoxy-6-phosphogluconate | cytosol | 2.7.1.178, 2.7.1.45 | RGE_RS02715 | -
2-dehydro-3-deoxy-D-gluconate-6-phosphate D-glyceraldehyde-3-phosphate-lyase | 2-Keto-3-deoxy-6-phosphogluconate ⇌ Pyruvate + Glyceraldehyde3-phosphate | cytosol | 4.1.2.-, 4.1.2.14 | RGE_RS16800 | -
sedoheptulose-7-phosphate:D-glyceraldehyde-3-phosphate glyceronetransferase | Glyceraldehyde3-phosphate + Sedoheptulose7-phosphate ⇌ D-fructose-6-phosphate + D-Erythrose4-phosphate | cytosol | 2.2.1.2 | RGE_RS04115 | -
2-deoxy-D-ribose-5-phosphate acetaldehyde-lyase (D-glyceraldehyde-3-phosphate-forming) | deoxyribose-5-phosphate ⇌ Acetaldehyde + Glyceraldehyde3-phosphate | cytosol | 4.1.2.4 | RGE_RS22315 | -
Deoxyribokinase | ADP + H+ + deoxyribose-5-phosphate ⇌ ATP + Thyminose | cytosol | 2.7.1.15 | RGE_RS08700 | -
beta-D-Glucose-6-phosphate:NADP+ 1-oxoreductase | NADP + beta-D-Glucose 6-phosphate ⇌ NADPH + H+ + 6-phospho-D-glucono-1-5-lactone | cytosol | 1.1.1.49 | RGE_RS04100 | -
D-Glucono-1,5-lactone lactonohydrolase | H2O + Gluconolactone → H+ + GLCN | cytosol | 3.1.1.17 | RGE_RS01140 | -
ATP:D-Gluconate 6-phosphotransferase | ATP + GLCN ⇌ ADP + H+ + 6-Phospho-D-gluconate | cytosol | 2.7.1.12 | RGE_RS15820 | -
6-Phospho-D-gluconate hydro-lyase(2-dehydro-3-deoxy-6-phospho-D-gluconate-forming) | 6-Phospho-D-gluconate → H2O + 2-Keto-3-deoxy-6-phosphogluconate | cytosol | 4.2.1.12 | RGE_RS16805 | -

Genes: RGE_RS16800, RGE_RS07945, RGE_RS08700, RGE_RS16805, RGE_RS02715, RGE_RS17580, RGE_RS01425, RGE_RS04115, RGE_RS22315, RGE_RS04270, RGE_RS20450, RGE_RS17560, RGE_RS21875, RGE_RS15820, RGE_RS04100, RGE_RS01140

Subsystem: Pentose phosphate pathway